# De Novo Triacylglycerol Biosynthesis TG(10:0/i-21:0/16:0) (SMP0159015)

Organism: Bos taurus
Category: Metabolite Pathway / Metabolic
Propagated by homology from SMP0032327

## Description
A triglyceride (TG, triacylglycerol, TAG, or triacylglyceride) is an ester derived from glycerol and three fatty acids. Triglycerides are the main constituents of body fat in humans and other animals, as well as vegetable fat. They are also present in the blood to enable the bidirectional transference of adipose fat and blood glucose from the liver, and are a major component of human skin oils. (Wikipedia) De novo biosynthesis of triglycerides is also known as the phosphatidic acid pathway, and it is mainly associated with the liver and adipose tissue. All membrane-localized enzymes are coloured dark green in the image. First, dihydroxyacetone phosphate (or glycerone phosphate) from glycolysis is used by the cytosolic enzyme glycerol-3-phosphate dehydrogenase [NAD(+)] to synthesize sn-glycerol 3-phosphate. Second, the mitochondrial outer membrane enzyme glycerol-3-phosphate acyltransferase esterifies an acyl-group to the sn-1 position of sn-glycerol 3-phosphate to form 1-acyl-sn-glycerol 3-phosphate (lysophosphatidic acid or LPA). The next three steps are localized to the endoplasmic reticulum membrane. The enzyme 1-acyl-sn-glycerol-3-phosphate acyltransferase converts LPA into phosphatidic acid (1,2-diacyl-sn-glycerol 3-phosphate) by esterifying an acyl-group to the sn-2 position of the glycerol backbone. Next, magnesium-dependent phosphatidate phosphatase catalyzes the conversion of phosphatidic acid into diacylglycerol. Last, the enzyme diacylglycerol O-acyltransferase synthesizes triacylglycerol from diacylglycerol and a fatty acyl-CoA.

## Reactions among these elements
1. Dihydroxyacetone phosphate + NADH => Glycerol 3-phosphate + NAD; catalysed by Glycerol-3-phosphate dehydrogenase [NAD(+)], cytoplasmic (GPD1)
2. Decanoyl-CoA + Glycerol 3-phosphate => Coenzyme A + LysoPA(10:0/0:0); catalysed by Glycerol-3-phosphate acyltransferase (GNPAT), glycerol-3-phosphate acyltransferase
3. LysoPA(10:0/0:0) + Isoheneicosanoyl-CoA => Coenzyme A + PA(10:0/i-21:0); catalysed by 1-Acyl-sn-glycerol-3-phosphate acyltransferase (AGPAT1)
4. PA(10:0/i-21:0) + Water => DG(10:0/i-21:0/0:0) + Phosphate; catalysed by Phosphatidate phosphatase

## Proteins
Glycerol-3-phosphate dehydrogenase [NAD(+)], cytoplasmic (GPD1, Q5EA88)

## Metabolites
Coenzyme A; Decanoyl-CoA; DG(10:0/i-21:0/0:0); Dihydroxyacetone phosphate; Glycerol 3-phosphate; Hydrogen Ion; Isoheneicosanoyl-CoA; LysoPA(10:0/0:0); NAD; NADH; PA(10:0/i-21:0); Phosphate; TG(10:0/i-21:0/16:0); Water

## References
PMID 16305752, PMID 16276094, PMID 11860120, PMID 19393038, PMID 11827942, PMID 12077321